output_orthofinder_from_HS (PaulineGHG/aucomana): type I lipoteichoic acid biosynthesis (S. aureus)
Organism: an organism or community that the file does not name
5 reactions and 7 genes.

1. diacylglycerol kinase
   ATP + a 1,2-diacyl-sn-glycerol → H+ + a 1,2-diacyl-sn-glycerol 3-phosphate + ADP  (cytosol)
   Genes: c5013

2. phosphatidate cytidylyltransferase
   H+ + CTP + a 1,2-diacyl-sn-glycerol 3-phosphate → a CDP-diacylglycerol + diphosphate  (cytosol)
   Genes: (c0212) or (c1835)

3. CDP-diacylglycerol--glycerol-3-phosphate 3-phosphatidyltransferase
   a CDP-diacylglycerol + sn-glycerol 3-phosphate → CMP + 1-(3-sn-phosphatidyl)-sn-glycerol 3-phosphate + H+  (cytosol)
   Genes: c2325

4. phosphatidylglycerophosphatase B
   1-(3-sn-phosphatidyl)-sn-glycerol 3-phosphate + H2O → an L-1-phosphatidyl-sn-glycerol + phosphate  (cytosol)
   Genes: (c0529) or (c1747)

5. UTP-glucose-1-phosphate uridylyltransferase
   α-D-glucopyranose 1-phosphate + H+ + UTP ⇌ UDP-α-D-glucose + diphosphate  (cytosol)
   Genes: c1700

Genes: c0212, c1835, c5013, c1700, c0529, c1747, c2325